Cardiolipin Biosynthesis CL(a-15:0/a-17:0/i-20:0/a-25:0) (PW372670)

Organism: Homo sapiens
Category: Metabolic

Reactions among these elements
1. Dihydroxyacetone phosphate + NADH => Glycerol 3-phosphate + NAD; enzyme: Glycerol-3-phosphate dehydrogenase [NAD(+)], cytoplasmic (GPD1)

Proteins
Glycerol-3-phosphate dehydrogenase [NAD(+)], cytoplasmic (GPD1, P21695); 1-Acyl-sn-glycerol-3-phosphate acyltransferase epsilon (AGPAT5, Q9NUQ2); Phosphatidate cytidylyltransferase 2 (CDS2, O95674); CDP-diacylglycerol--glycerol-3-phosphate 3-phosphatidyltransferase, mitochondrial (PGS1, Q32NB8); Phosphatidylglycerophosphatase and protein-tyrosine phosphatase 1 (PTPMT1, Q8WUK0); Cardiolipin synthase (CRLS1, Q9UJA2); Glycerol-3-phosphate acyltransferase

Genes in the diagram
GPAM

Metabolites
Anteisoheptadecanoyl-CoA; Anteisopentadecanoyl-CoA; CDP-DG(a-15:0/a-17:0); CDP-DG(i-20:0/a-25:0); Coenzyme A; Cytidine monophosphate; Cytidine triphosphate; Dihydroxyacetone phosphate; Glycerol 3-phosphate; Hydrogen Ion; NAD; NADH; PG(16:0/16:0); Phosphate; Pyrophosphate; Water

Summary
Cardiolipin (CL) is an important component of the inner mitochondrial membrane where it constitutes about 20% of the total lipid composition. It is essential for the optimal function of numerous enzymes that are involved in mitochondrial energy metabolism (Wikipedia). Cardiolipin biosynthesis occurs mainly in the mitochondria, but there also exists an alternative synthesis route for CDP-diacylglycerol that takes place in the endoplasmic reticulum. This second route may supplement this pathway. All membrane-localized enzymes are coloured dark green in the image. First, dihydroxyacetone phosphate (or glycerone phosphate) from glycolysis is used by the cytosolic enzyme glycerol-3-phosphate dehydrogenase [NAD(+)] to synthesize sn-glycerol 3-phosphate. Second, the mitochondrial outer membrane enzyme glycerol-3-phosphate acyltransferase esterifies an acyl-group to the sn-1 position of sn-glycerol 3-phosphate to form 1-acyl-sn-glycerol 3-phosphate (lysophosphatidic acid or LPA). Third, the enzyme 1-acyl-sn-glycerol-3-phosphate acyltransferase converts LPA into phosphatidic acid (PA or 1,2-diacyl-sn-glycerol 3-phosphate) by esterifying an acyl-group to the sn-2 position of the glycerol backbone. PA is then transferred to the inner mitochondrial membrane to continue cardiolipin synthesis. Fourth, magnesium-dependent phosphatidate cytidylyltransferase catalyzes the conversion of PA into CDP-diacylglycerol. Fifth, CDP-diacylglycerol--glycerol-3-phosphate 3-phosphatidyltransferase synthesizes phosphatidylglycerophosphate (PGP). Sixth, phosphatidylglycerophosphatase and protein-tyrosine phosphatase dephosphorylates PGP to form phosphatidylglycerol (PG). Last, cardiolipin synthase catalyzes the synthesis of cardiolipin by transferring a phosphatidyl group from a second CDP-diacylglycerol to PG. It requires a divalent metal cation cofactor.

References
PMID 16678169, PMID 21173190, PMID 22409430, PMID 18238778, PMID 16460752